BiGGr 562_33466: Purine metabolism
Organism: Escherichia coli (genome 562.33466)
3 reactions and 2 genes.
The model file names no subsystems; reactions are grouped by the subsystem or pathway that their identifiers have in BiGG, VMH, KEGG or MetaCyc, so a group may be only a fragment of its pathway.

reaction | equation | compartment | EC | gene rule | PMID
guanylate cyclase | GTP(4-) -> 3',5'-cyclic GMP(1-) + diphosphate(3-) | cytosol | 4.6.1.1, 4.6.1.2 | - | -
guanosine-5'-triphosphate,3'-diphosphate diphosphatase | guanosine 3'-diphosphate 5'-triphosphate(7-) + H2O -> hydron + phosphate + guanosine 3',5'-bis(diphosphate)(6-) | cytosol | 3.6.1.11, 3.6.1.40 | DIPFPMMO_01925 | -
guanine deaminase | guanine + H2O + hydron -> ammonium + 7H-xanthine | cytosol | 3.5.4.3 | DIPFPMMO_00991 | -